One subsystem of Lactobacillus sp. HMSC08B12 (Tjmoutinho/Lactobacillus), a genome-scale metabolic model of Lactobacillus sp. HMSC08B12: 39 reactions and 37 genes.
The model file names no subsystems; reactions are grouped by the subsystem or pathway that their identifiers have in BiGG, VMH, KEGG or MetaCyc, so a group may be only a fragment of its pathway.

1. ATP:CMP phosphotransferase, EC 2.7.4.14, 2.7.4.25
   ATP + CMP + H+ ⇌ ADP + CDP  (cytosol)
   Genes: 1581136_._3_._peg_._1772

2. ATP:dCMP phosphotransferase, EC 2.7.4.14, 2.7.4.25
   ATP + H+ + dCMP ⇌ ADP + dCDP  (cytosol)
   Genes: 1581136_._3_._peg_._1772

3. 2'-Deoxycytidine 5'-monophosphate phosphohydrolase, EC 3.1.3.-, 3.1.3.5
   H2O + dCMP → Phosphate + Deoxycytidine  (cytosol)
   Genes: 1581136_._3_._peg_._1445

4. Deoxycytidine aminohydrolase, EC 3.5.4.14, 3.5.4.5
   H2O + H+ + Deoxycytidine → NH3 + Deoxyuridine  (cytosol)
   Genes: 1581136_._3_._peg_._107 or 1581136_._3_._peg_._1673

5. ATP:deoxyuridine 5'-phosphotransferase, EC 2.7.1.21
   ATP + Deoxyuridine ⇌ ADP + H+ + dUMP  (cytosol)
   Genes: 1581136_._3_._peg_._721

6. dCTP aminohydrolase (dUMP-forming), EC 3.5.4.30
   2 H2O + dCTP ⇌ PPi + NH3 + H+ + dUMP  (cytosol)
   Genes: 1581136_._3_._peg_._107

7. ATP:dUMP phosphotransferase, EC 2.7.4.4, 2.7.4.9
   ATP + H+ + dUMP ⇌ ADP + dUDP  (cytosol)
   Genes: 1581136_._3_._peg_._1683

8. 2'-Deoxyuridine 5'-monophosphate phosphohydrolase, EC 3.1.3.5
   H2O + dUMP → Phosphate + Deoxyuridine  (cytosol)
   Genes: 1581136_._3_._peg_._1445

9. 5,10-Methylenetetrahydrofolate:dUMP C-methyltransferase, EC 2.1.1.45
   5-10-Methylenetetrahydrofolate + dUMP → dTMP + Dihydrofolate  (cytosol)
   Genes: 1581136_._3_._peg_._1198

10. Thymidylate 5'-phosphohydrolase, EC 3.1.3.35, 3.1.3.5
   H2O + dTMP → Phosphate + Thymidine  (cytosol)
   Genes: 1581136_._3_._peg_._1445

11. ATP:thymidine 5'-phosphotransferase, EC 2.7.1.21
   ATP + Thymidine ⇌ ADP + H+ + dTMP  (cytosol)
   Genes: 1581136_._3_._peg_._721

12. ATP:dTMP phosphotransferase, EC 2.7.4.12, 2.7.4.13, 2.7.4.9
   ATP + H+ + dTMP ⇌ ADP + dTDP  (cytosol)
   Genes: 1581136_._3_._peg_._451

13. dCMP aminohydrolase, EC 3.5.4.12
   H2O + H+ + dCMP → NH3 + dUMP  (cytosol)
   Genes: 1581136_._3_._peg_._1516

14. Orotidine-5'-phosphate:diphosphate phospho-alpha-D-ribosyl-transferase, EC 2.4.2.10
   PRPP + Orotate → PPi + H+ + Orotidylic acid  (cytosol)
   Genes: 1581136_._3_._peg_._1067 or 1581136_._3_._peg_._1658

15. orotidine-5'-phosphate carboxy-lyase (UMP-forming), EC 4.1.1.23
   H+ + Orotidylic acid → CO2 + UMP  (cytosol)
   Genes: 1581136_._3_._peg_._1066

16. Uridine 5'-monophosphate phosphohydrolase, EC 3.1.3.5
   H2O + UMP → Phosphate + Uridine  (cytosol)
   Genes: 1581136_._3_._peg_._1445

17. GTP:uridine 5'-phosphotransferase, EC 2.7.1.48
   GTP + Uridine ⇌ GDP + H+ + UMP  (cytosol)
   Genes: 1581136_._3_._peg_._130 or 1581136_._3_._peg_._131

18. ATP:UMP phosphotransferase, EC 2.7.4.14, 2.7.4.22, 2.7.4.4
   ATP + H+ + UMP ⇌ ADP + UDP  (cytosol)
   Genes: 1581136_._3_._peg_._1595 or 1581136_._3_._peg_._1683

19. ATP:uridine 5'-phosphotransferase, EC 2.7.1.48
   ATP + Uridine ⇌ ADP + H+ + UMP  (cytosol)
   Genes: 1581136_._3_._peg_._130 or 1581136_._3_._peg_._131

20. ITP:uridine 5'-phosphotransferase, EC 2.7.1.48
   ITP + Uridine ⇌ H+ + IDP + UMP  (cytosol)
   Genes: 1581136_._3_._peg_._130 or 1581136_._3_._peg_._131

21. ITP:cytidine 5'-phosphotransferase, EC 2.7.1.48
   ITP + Cytidine ⇌ CMP + H+ + IDP  (cytosol)
   Genes: 1581136_._3_._peg_._1772

22. (S)-Dihydroorotate amidohydrolase, EC 3.5.2.3
   H2O + S-Dihydroorotate ⇌ H+ + N-Carbamoyl-L-aspartate  (cytosol)
   Genes: 1581136_._3_._peg_._1093

23. 2',3'-Cyclic CMP 3'-nucleotidohydrolase, EC 3.1.4.16
   H2O + 2',3'-Cyclic CMP → H+ + 3'-CMP  (cytosol)
   Genes: 1581136_._3_._peg_._1798

24. Cytidine-5'-monophosphate phosphohydrolase, EC 3.1.3.5, 3.1.3.91
   H2O + CMP → Phosphate + Cytidine  (cytosol)
   Genes: 1581136_._3_._peg_._1445

25. GTP:cytidine 5'-phosphotransferase, EC 2.7.1.-, 2.7.1.48
   GTP + Cytidine ⇌ GDP + CMP + H+  (cytosol)
   Genes: 1581136_._3_._peg_._130 or 1581136_._3_._peg_._131

26. ATP:cytidine 5'-phosphotransferase, EC 2.7.1.-, 2.7.1.213, 2.7.1.48
   ATP + Cytidine ⇌ ADP + CMP + H+  (cytosol)
   Genes: 1581136_._3_._peg_._130 or 1581136_._3_._peg_._131

27. UTP:cytidine 5'-phosphotransferase, EC 2.7.1.48
   UTP + Cytidine ⇌ UDP + CMP + H+  (cytosol)
   Genes: 1581136_._3_._peg_._130 or 1581136_._3_._peg_._131

28. Cytidine aminohydrolase, EC 3.5.4.5
   H2O + H+ + Cytidine → NH3 + Uridine  (cytosol)
   Genes: 1581136_._3_._peg_._107 or 1581136_._3_._peg_._1673

29. 2',3'-Cyclic UMP 3'-nucleotidohydrolase, EC 3.1.4.16
   H2O + 2',3'-Cyclic UMP → H+ + 3'-UMP  (cytosol)
   Genes: 1581136_._3_._peg_._1798

30. uracil hydro-lyase (adding D-ribose 5-phosphate;pseudouridine-5'-phosphate-forming), EC 3.2.-.-, 4.2.1.70
   Uracil + ribose-5-phosphate → H2O + Pseudouridine 5'-phosphate  (cytosol)
   Genes: 1581136_._3_._peg_._1775 and 1581136_._3_._peg_._493 and 1581136_._3_._peg_._747

31. UMP:diphosphate phospho-alpha-D-ribosyltransferase, EC 2.4.2.9
   Uracil + PRPP → PPi + H+ + UMP  (cytosol)
   Genes: 1581136_._3_._peg_._458 and 1581136_._3_._peg_._725

32. UTP:L-glutamine amido-ligase (ADP-forming), EC 6.3.4.2
   H2O + ATP + L-Glutamine + UTP → ADP + Phosphate + L-Glutamate + CTP + 2 H+  (cytosol)
   Genes: 1581136_._3_._peg_._196 or 1581136_._3_._peg_._1758

33. 2'-Deoxyuridine 5'-triphosphate:oxydized-thioredoxin 2'-oxidoreductase, EC 1.17.4.2
   CTP + trdrd → H2O + dCTP + trdox  (cytosol)
   Genes: 1581136_._3_._peg_._1908 or 1581136_._3_._peg_._1909

34. NADPH:oxidized-thioredoxin oxidoreductase, EC 1.6.4.5, 1.8.1.9
   NADPH + H+ + trdox ⇌ NADP + trdrd  (cytosol)
   Genes: 1581136_._3_._peg_._1986 or 1581136_._3_._peg_._562

35. 2'-Deoxyuridine 5'-triphosphate:oxydized-thioredoxin 2'-oxidoreductase, EC 1.17.4.2
   UTP + trdrd → H2O + dUTP + trdox  (cytosol)
   Genes: 1581136_._3_._peg_._1908 or 1581136_._3_._peg_._1909

36. dUTP nucleotidohydrolase, EC 3.6.1.19, 3.6.1.23
   H2O + dUTP → PPi + 2 H+ + dUMP  (cytosol)
   Genes: 1581136_._3_._peg_._589 or 1581136_._3_._peg_._537

37. UTP:ammonia ligase(ADP-forming), EC 6.3.4.2
   ATP + NH3 + UTP ⇌ ADP + Phosphate + CTP + 2 H+  (cytosol)
   Genes: 1581136_._3_._peg_._196 or 1581136_._3_._peg_._1758

38. hydrogen-carbonate:L-glutamine amido-ligase (ADP-forming, carbamate-phosphorylating), EC 6.3.5.5
   H2O + 2 ATP + L-Glutamine + H2CO3 → 2 ADP + Phosphate + L-Glutamate + 2 H+ + Carbamoylphosphate  (cytosol)
   Genes: (1581136_._3_._peg_._1080 or 1581136_._3_._peg_._1494 or 1581136_._3_._peg_._1495 or 1581136_._3_._peg_._491) and (1581136_._3_._peg_._1081 or 1581136_._3_._peg_._492)

39. Carbamoyl-phosphate:L-aspartate carbamoyltransferase, EC 2.1.3.2
   L-Aspartate + Carbamoylphosphate → Phosphate + H+ + N-Carbamoyl-L-aspartate  (cytosol)
   Genes: 1581136_._3_._peg_._1094

Genes: 1581136_._3_._peg_._1772, 1581136_._3_._peg_._1445, 1581136_._3_._peg_._1908, 1581136_._3_._peg_._1909, 1581136_._3_._peg_._1066, 1581136_._3_._peg_._1516, 1581136_._3_._peg_._1067, 1581136_._3_._peg_._1658, 1581136_._3_._peg_._1093, 1581136_._3_._peg_._130, 1581136_._3_._peg_._131, 1581136_._3_._peg_._1798, 1581136_._3_._peg_._721, 1581136_._3_._peg_._1775, 1581136_._3_._peg_._493, 1581136_._3_._peg_._747, 1581136_._3_._peg_._458, 1581136_._3_._peg_._725, 1581136_._3_._peg_._196, 1581136_._3_._peg_._1758, 1581136_._3_._peg_._1094, 1581136_._3_._peg_._1080, 1581136_._3_._peg_._1494, 1581136_._3_._peg_._1495, 1581136_._3_._peg_._491, 1581136_._3_._peg_._1081, 1581136_._3_._peg_._492, 1581136_._3_._peg_._107, 1581136_._3_._peg_._1683, 1581136_._3_._peg_._1673, 1581136_._3_._peg_._1595, 1581136_._3_._peg_._589, 1581136_._3_._peg_._537, 1581136_._3_._peg_._451, 1581136_._3_._peg_._1986, 1581136_._3_._peg_._562, 1581136_._3_._peg_._1198

Subsystem: Pyrimidine metabolism